# Homologous recombination - Anaplasma phagocytophilum JM
KEGG pathway apha03440
Organism: Anaplasma phagocytophilum JM (Prokaryotes > Bacteria > Alphaproteobacteria > Anaplasma)
Derived from the reference map by orthology, which does not show that the pathway is active here.
Class: Genetic Information Processing > Replication and repair

Genes:
  WSQ_03600: polyribonucleotide nucleotidyltransferase [K00962; EC 2.7.7.8]
  WSQ_00090: crossover junction endodeoxyribonuclease RuvC [K01159; EC 3.1.21.10]
  WSQ_01545: replicative DNA helicase [K02314; EC 5.6.2.3]
  WSQ_02735: DNA primase [K02316; EC 2.7.7.101]
  WSQ_04625: DNA polymerase III subunit alpha [K02337; EC 2.7.7.7]
  WSQ_05075: DNA polymerase III subunit beta [K02338; EC 2.7.7.7]
  WSQ_05850: DNA polymerase III subunit delta [K02340; EC 2.7.7.7]
  WSQ_03665: DNA polymerase III subunit delta' [K02341; EC 2.7.7.7]
  WSQ_03440: DNA polymerase III subunit epsilon [K02342; EC 2.7.7.7]
  WSQ_06310: DNA polymerase III subunit gamma/tau [K02343; EC 2.7.7.7]
  WSQ_02280: single-strand DNA-binding protein [K03111]
  WSQ_00825: holliday junction DNA helicase RuvA [K03550]
  ruvB (WSQ_00820): holliday junction DNA helicase RuvB [K03551; EC 5.6.2.4]
  WSQ_06335: recombination protein RecA [K03553]
  WSQ_03465: DNA repair protein RecO (recombination protein O) [K03584]
  WSQ_06575: DNA replication and repair protein RecF [K03629]
  WSQ_06070: ATP-dependent DNA helicase RecG [K03655; EC 5.6.2.4]
  WSQ_04145: ATP-dependent DNA helicase UvrD/PcrA/SRS2 [K03657; EC 5.6.2.4]
  WSQ_01715: primosomal protein N' (replication factor Y) (superfamily II helicase) [K04066; EC 5.6.2.4]
  WSQ_04560: recombination protein RecR [K06187]
  WSQ_05435: single-stranded-DNA-specific exonuclease [K07462; EC 3.1.-.-]
  WSQ_01220: ATP-dependent helicase/nuclease subunit A [K16898; EC 5.6.2.4, 3.1.-.-]
  WSQ_03935: ATP-dependent helicase/nuclease subunit B [K16899; EC 5.6.2.4, 3.1.-.-]
